all_models_refined (auz107/DS_Lab): Riboflavin metabolism
Organism: Cereibacter sphaeroides
10 reactions.

1. GTP cyclohydrolase II / 3,4-dihydroxy-2-butanone 4-phosphate synthase
   D-Ribulose5-phosphate -> Formate + 3,4-Dihydroxy-2-butanone4-phosphate

2. 6,7-dimethyl-8-ribityllumazine synthase
   5-Amino-6-(1-D-ribitylamino)uracil + 3,4-Dihydroxy-2-butanone4-phosphate -> 2 H2O + Orthophosphate + H + 6,7-Dimethyl-8-(1-D-ribityl)lumazine

3. riboflavin synthase
   2 6,7-Dimethyl-8-(1-D-ribityl)lumazine -> Riboflavin + 5-Amino-6-(1-D-ribitylamino)uracil

4. FMN adenylyltransferase / riboflavin kinase
   ATP + Riboflavin <-> ADP + FMN + H

5. FMN adenylyltransferase / riboflavin kinase
   ATP + FMN + H <-> Diphosphate + FAD

6. GTP cyclohydrolase II / 3,4-dihydroxy-2-butanone 4-phosphate synthase
   3 H2O + GTP -> Diphosphate + Formate + H + 2,5-Diamino-6-(5'-phosphoribosylamino)-4-pyrimidineone

7. diaminohydroxyphosphoribosylaminopyrimidine deaminase / 5-amino-6-(5-phosphoribosylamino)uracil reductase
   H2O + 2,5-Diamino-6-(5'-phosphoribosylamino)-4-pyrimidineone -> NH3 + 5-Amino-6-(5'-phosphoribosylamino)uracil

8. diaminohydroxyphosphoribosylaminopyrimidine deaminase / 5-amino-6-(5-phosphoribosylamino)uracil reductase
   NADP + 5-Amino-6-(5'-phosphoribitylamino)uracil <-> NADPH + H + 5-Amino-6-(5'-phosphoribosylamino)uracil

9. nicotinate-nucleotide--dimethylbenzimidazole phosphoribosyltransferase
   NicotinateD-ribonucleotide + Dimethylbenzimidazole <-> H + Nicotinate + N1-(5-Phospho-alpha-D-ribosyl)-5,6-dimethylbenzimidazole

10. RXN1288
   H2O + 5-Amino-6-(5'-phosphoribitylamino)uracil -> Orthophosphate + 5-Amino-6-(1-D-ribitylamino)uracil